# Nucleotide excision repair - Francisella tularensis subsp. tularensis TIGB03
KEGG pathway ftg03420
Organism: Francisella tularensis subsp. tularensis TIGB03 (Prokaryotes > Bacteria > other Gammaproteobacteria > Francisella)
Projected from a reference pathway through KEGG orthologs, so not all of it need apply to this organism.
Class: Genetic Information Processing > Replication and repair

Nucleotide excision repair (NER) is a mechanism to recognize and repair bulky DNA damage caused by compounds, environmental carcinogens, and exposure to UV-light. In humans hereditary defects in the NER pathway are linked to at least three diseases: xeroderma pigmentosum (XP), Cockayne syndrome (CS), and trichothiodystrophy (TTD). The repair of damaged DNA involves at least 30 polypeptides within two different sub-pathways of NER known as transcription-coupled repair (TCR-NER) and global genome repair (GGR-NER). TCR refers to the expedited repair of lesions located in the actively transcribed strand of genes by RNA polymerase II (RNAP II). In GGR-NER the first step of damage recognition involves XPC-hHR23B complex together with XPE complex (in prokaryotes, uvrAB complex). The following steps of GGR-NER and TCR-NER are similar.

Genes:
ligN (FTU_1410): DNA ligase [K01972; EC 6.5.1.2]
polA (FTU_0103): DNA polymerase I [K02335; EC 2.7.7.7]
uvrD (FTU_0113): ATP-dependent DNA helicase UvrD [K03657; EC 5.6.2.4]
uvrA (FTU_1338): excinuclease ABC subunit A [K03701]
uvrB (FTU_1232): excinuclease ABC subunit B [K03702]
uvrC (FTU_0818): excinuclease ABC subunit C [K03703]
mfd (FTU_0688): Transcription-repair coupling factor [K03723; EC 5.6.2.4]
